Organism: Rattus norvegicus
Category: Metabolic

Summary
A triglyceride (TG, triacylglycerol, TAG, or triacylglyceride) is an ester derived from glycerol and three fatty acids. Triglycerides are the main constituents of body fat in humans and other animals, as well as vegetable fat. They are also present in the blood to enable the bidirectional transference of adipose fat and blood glucose from the liver, and are a major component of human skin oils (Wikipedia). De novo biosynthesis of triglycerides is also known as the phosphatidic acid pathway, and it is mainly associated with the liver and adipose tissue. All membrane-localized enzymes are coloured dark green in the image. First, dihydroxyacetone phosphate (or glycerone phosphate) from glycolysis is used by the cytosolic enzyme glycerol-3-phosphate dehydrogenase [NAD(+)] to synthesize sn-glycerol 3-phosphate. Second, the mitochondrial outer membrane enzyme glycerol-3-phosphate acyltransferase esterifies an acyl-group to the sn-1 position of sn-glycerol 3-phosphate to form 1-acyl-sn-glycerol 3-phosphate (lysophosphatidic acid or LPA). The next three steps are localized to the endoplasmic reticulum membrane. The enzyme 1-acyl-sn-glycerol-3-phosphate acyltransferase converts LPA into phosphatidic acid (1,2-diacyl-sn-glycerol 3-phosphate) by esterifying an acyl-group to the sn-2 position of the glycerol backbone. Next, magnesium-dependent phosphatidate phosphatase catalyzes the conversion of phosphatidic acid into diacylglycerol. Last, the enzyme diacylglycerol O-acyltransferase synthesizes triacylglycerol from diacylglycerol and a fatty acyl-CoA.

Reactions
1. NADH + Dihydroxyacetone phosphate + Hydrogen Ion => NAD + Glycerol 3-phosphate; enzyme: Glycerol-3-phosphate dehydrogenase [NAD(+)], cytoplasmic (Gpd1l)
2. Anteisoheneicosanoyl-CoA + Glycerol 3-phosphate => Coenzyme A + LPA(a-21:0/0:0); enzyme: Glycerol-3-phosphate acyltransferase 2, mitochondrial (Gpat2)
3. Transport: LPA(a-21:0/0:0) [Mitochondrial Outer Membrane] => LPA(a-21:0/0:0) [Endoplasmic Reticulum Membrane]
4. Anteisopentadecanoyl-CoA + LPA(a-21:0/0:0) => Coenzyme A + PA(a-21:0/a-15:0); enzyme: 1-acylglycerol-3-phosphate O-acyltransferase 1
5. Water + PA(a-21:0/a-15:0) => DG(a-21:0/a-15:0/0:0) + Phosphate; enzyme: Lipin 2
6. DG(a-21:0/a-15:0/0:0) + Isoheneicosanoyl-CoA => Coenzyme A + TG(a-21:0/a-15:0/i-21:0); enzyme: Diacylglycerol O-acyltransferase (Dgat1)

Linked pathways
Glycolysis via Dihydroxyacetone phosphate

Proteins
Glycerol-3-phosphate dehydrogenase [NAD(+)] (Gpd1l, D3ZAP9); Glycerol-3-phosphate acyltransferase 2, mitochondrial (Gpat2, D3ZI76); 1-acylglycerol-3-phosphate O-acyltransferase 1; Lipin 2; Diacylglycerol O-acyltransferase 1 (Dgat1, Q9ERM3)

Metabolites
Anteisoheneicosanoyl-CoA; Anteisopentadecanoyl-CoA; Coenzyme A; DG(a-21:0/a-15:0/0:0); Dihydroxyacetone phosphate; Glycerol 3-phosphate; Hydrogen Ion; Isoheneicosanoyl-CoA; LPA(a-21:0/0:0); NAD; NADH; PA(a-21:0/a-15:0); Phosphate; TG(a-21:0/a-15:0/i-21:0); Water

Pathway: De Novo Triacylglycerol Biosynthesis TG(a-21:0/a-15:0/i-21:0) (SMP0106827, PW107868)